One subsystem of Lactobacillus rhamnosus strain Lrh10 (Tjmoutinho/Lactobacillus), a genome-scale metabolic model of Lacticaseibacillus rhamnosus: 7 reactions and 8 genes.
The model file names no subsystems; reactions are grouped by the subsystem or pathway that their identifiers have in BiGG, VMH, KEGG or MetaCyc, so a group may be only a fragment of its pathway.

1. ATP:thiamine diphosphotransferase, EC 2.7.6.2
   ATP + Thiamin <=> AMP + TPP + H+  (cytosol)
   Genes: 47715_._170_._peg_._1275

2. ATP:thiamin-phosphate phosphotransferase, EC 2.7.4.16
   ATP + H+ + Thiamine phosphate <=> ADP + TPP  (cytosol)
   Genes: 47715_._170_._peg_._956

3. Thiamin hydrolase, EC 3.5.99.2
   H2O + Thiamin => H+ + Toxopyrimidine + 4-Methyl-5--2-hydroxyethyl-thiazole  (cytosol)
   Genes: 47715_._170_._peg_._67 or 47715_._170_._peg_._1952

4. ATP:4-amino-5-hydroxymethyl-2-methylpyrimidine 5-phosphotransferase, EC 2.7.1.49
   ATP + Toxopyrimidine <=> ADP + H+ + 4-Amino-5-phosphomethyl-2-methylpyrimidine  (cytosol)
   Genes: 47715_._170_._peg_._289 or 47715_._170_._peg_._71

5. ATP:4-amino-2-methyl-5-phosphomethylpyrimidine phosphotransferase, EC 2.7.4.7
   ATP + H+ + 4-Amino-5-phosphomethyl-2-methylpyrimidine <=> ADP + 4-Amino-2-methyl-5-diphosphomethylpyrimidine  (cytosol)
   Genes: 47715_._170_._peg_._289 or 47715_._170_._peg_._71

6. 2-methyl-4-amino-5-hydroxymethylpyrimidine-diphosphate:4-methyl-5-(2-phosphoethyl)-thiazole 2-methyl-4-aminopyridine-5-methenyltransferase, EC 2.5.1.3
   4-Methyl-5--2-phosphoethyl-thiazole + 4-Amino-2-methyl-5-diphosphomethylpyrimidine <=> PPi + Thiamine phosphate  (cytosol)
   Genes: 47715_._170_._peg_._70

7. ATP:4-methyl-5-(2-hydroxyethyl)-thiazole 2-phosphotransferase, EC 2.7.1.50
   ATP + 4-Methyl-5--2-hydroxyethyl-thiazole <=> ADP + H+ + 4-Methyl-5--2-phosphoethyl-thiazole  (cytosol)
   Genes: 47715_._170_._peg_._69

Genes: 47715_._170_._peg_._70, 47715_._170_._peg_._289, 47715_._170_._peg_._71, 47715_._170_._peg_._1275, 47715_._170_._peg_._67, 47715_._170_._peg_._1952, 47715_._170_._peg_._69, 47715_._170_._peg_._956

Subsystem: Thiamine metabolism